Cholesterol metabolism in Ruminococcus obeum A2-162
Subsystem of AGORA 1.03 Ruminococcus obeum A2-162, a genome-scale metabolic model of Ruminococcus obeum A2-162. It holds 3 reactions and 2 genes.

1. Dimethylallyltranstransferase (DMATT), EC 2.5.1.1
   Dimethylallyl diphosphate + Isopentenyl diphosphate -> Geranyl diphosphate + Diphosphate  (cytosol)
   Genes: 657314.3.peg.452

2. Geranyltranstransferase (GRTT), EC 2.5.1.10
   Geranyl diphosphate + Isopentenyl diphosphate -> Farnesyl diphosphate + Diphosphate  (cytosol)
   Genes: 657314.3.peg.452

3. Farnesyltranstransferase (FRTT), EC 2.5.1.29
   Farnesyl diphosphate + Isopentenyl diphosphate -> 2-trans,6-trans,10-trans-geranylgeranyl diphosphate(3-) + Diphosphate  (cytosol)
   Genes: 657314.3.peg.1364